One subsystem of Reduced_model_CF_ZeLa_P2_Bio147 (LewisLabUCSD/iCHO3K), a genome-scale metabolic model of an organism or community that the file does not name: 31 reactions and 39 genes.

1. Dihydrolipoyllysine-residue (2-methylpropanoyl)transferase, Isovaleryl-CoA forming, EC 2.3.1.168
   CoA + s-(2-methylpropanoyl)-dihydrolipoamide => dihydrolipoamide c8h17nos2 + isobutyryl-coa  (mitochondrion)
   Genes: LOC100759869

2. acyl-CoA dehydrogenase (isobutyryl-CoA), mitochondrial, EC 1.3.8, 1.3.99.3
   FAD + isobutyryl-coa => FADH2 + 2-methylprop-2-enoyl-coa  (mitochondrion)
   Genes: Acadsb

3. 3-hydroxyacyl-CoA dehydratase (3-hydroxyisobutyryl-CoA) (mitochondria), EC 4.2.1.17
   h2o + 2-methylprop-2-enoyl-coa <=> (s)-3-hydroxyisobutyryl-coa  (mitochondrion)
   Genes: Echs1 or (Hadha and Hadhb) or Ehhadh

4. 3-hydroxyisobutyryl-CoA hydrolase, mitochondrial, EC 3.1.2.4
   h2o + (s)-3-hydroxyisobutyryl-coa => CoA + H+ + 3-hydroxy-2-methylpropanoate  (mitochondrion)
   Genes: Hibch

5. 3-hydroxyisobutyrate dehydrogenase, mitochondrial, EC 1.1.1.31
   NAD+ + 3-hydroxy-2-methylpropanoate <=> H+ + NADH + 2-methyl-3-oxopropanoate  (mitochondrion)
   Genes: Hibadh

6. methylmalonate-semialdehyde dehydrogenase, EC 1.2.1.27
   CoA + NAD+ + 2-methyl-3-oxopropanoate => NADH + co2 + propanoyl-coa  (mitochondrion)
   Genes: Aldh6a1

7. acetyl-CoA C-acetyltransferase, mitochondrial, EC 2.3.1.16, 2.3.1.9
   CoA + 2-methyl-3-acetoacetyl-coa <=> acetyl-coa + propanoyl-coa  (mitochondrion)
   Genes: Acat1

8. Propionyl-CoA carboxylase, mitochondrial, EC 6.4.1.3
   atp c10h12n5o13p3 + bicarbonate + propanoyl-coa => H+ + adp c10h12n5o10p2 + phosphate + (s)-methylmalonyl-coa(5-)  (mitochondrion)
   Genes: Pccb and Pcca

9. Methylmalonyl-CoA decarboxylase, mitochondrial, EC 4.1.1.41, 4.1.1.9
   H+ + (s)-methylmalonyl-coa(5-) => co2 + propanoyl-coa  (mitochondrion)
   Genes: Mlycd

10. methylmalonyl-CoA epimerase/racemase, EC 5.1.99.1
   (r)-methylmalonyl-coa(5-) <=> (s)-methylmalonyl-coa(5-)  (mitochondrion)
   Genes: Mcee

11. (S)-Methylmalonyl-CoA hydrolase, EC 3.1.2.17
   h2o + (s)-methylmalonyl-coa(5-) => CoA + H+ + methylmalonate  (mitochondrion)
   Genes: Acsf3 or Acsf2

12. (S)-Methylmalonate semialdehyde:NAD+ oxidoreductase, mitochondrial, EC 1.2.1.3
   h2o + NAD+ + 2-methyl-3-oxopropanoate <=> 2 H+ + NADH + methylmalonate  (mitochondrion)
   Genes: Aldh7a1 or Aldh2 or LOC100757658 or Aldh9a1 or Aldh1b1

13. malonate-semialdehyde dehydrogenase (acetylating), mitochondrial, EC 1.2.1.18
   CoA + NAD+ + 2-methyl-3-oxopropanoate => H+ + NADH + (r)-methylmalonyl-coa(5-)  (mitochondrion)
   Genes: Aldh6a1

14. methylmalonyl-CoA mutase, EC 5.4.99.2
   (r)-methylmalonyl-coa(5-) <=> succinyl-coa  (mitochondrion)
   Genes: Mmut

15. 3-oxoacid CoA-transferase, EC 2.8.3.5
   succinyl-coa + acetoacetate <=> succinate + acetoacetyl-coa  (mitochondrion)
   Genes: Oxct1 or LOC100771204 or LOC100772647 or LOC113833845

16. (S)-3-Hydroxyisobutyryl Coenzyme A Hydro-Lyase Valine, Leucine And Isoleucine Degradation
   h2o + 2-methylprop-2-enoyl-coa => 3-hydroxyisobutyryl coenzyme a  (mitochondrion)
   Genes: Hadha and Ehhadh and Echs1

17. 2-Methylpropanoyl Coenzyme A:Oxygen 2, 3-Oxidoreductase Valine, Leucine And Isoleucine Degradation
   ubiquinone-10 + isobutyryl-coa => ubiquinol-10 + 2-methylprop-2-enoyl-coa  (mitochondrion)
   Genes: Acads

18. isoleucine transaminase, EC 2.6.1.42
   2-oxoglutarate + l-isoleucine <=> l-glutamate(1-) + (s)-3-methyl-2-oxopentanoate  (cytosol)
   Genes: Bcat1

19. leucine transaminase, EC 2.6.1.42, 2.6.1.6, 2.6.1.67
   2-oxoglutarate + l-leucine <=> l-glutamate(1-) + 4-methyl-2-oxopentanoate  (cytosol)
   Genes: Bcat1

20. valine transaminase, EC 2.6.1.42, 2.6.1.6
   2-oxoglutarate + l-valine <=> l-glutamate(1-) + 3-methyl-2-oxobutanoate  (cytosol)
   Genes: Bcat1

21. 2-oxoisovalerate dehydrogenase (acylating; 4-methyl-2-oxopentaoate), mitochondrial, EC 1.2.1, 1.2.1.25
   CoA + NAD+ + 4-methyl-2-oxopentanoate => NADH + co2 + isovaleryl-coa  (mitochondrion)
   Genes: (LOC100759869 and Bckdhb and Bckdha and Dld) or (Bckdha and Bckdhb and LOC100759869 and LOC100774281)

22. acyl-CoA dehydrogenase (isovaleryl-CoA), mitochondrial, EC 1.3.8.4, 1.3.8.7, 1.3.99.10
   FAD + isovaleryl-coa => FADH2 + 3-methylbut-2-enoyl-coa  (mitochondrion)
   Genes: Ivd

23. methylcrotonoyl-CoA carboxylase, mitochondrial, EC 6.4.1.4
   atp c10h12n5o13p3 + bicarbonate + 3-methylbut-2-enoyl-coa => H+ + adp c10h12n5o10p2 + phosphate + 3-methylglutaconyl-coa  (mitochondrion)
   Genes: Mccc1 and Mccc2

24. methylglutaconyl-CoA hydratase (reversible), mitochondrial, EC 4.2.1.18
   h2o + 3-methylglutaconyl-coa <=> hydroxymethylglutaryl coa c27h39n7o20p3s  (mitochondrion)
   Genes: Auh

25. 3-Methylbutanoyl Coenzyme A: (Acceptor) 2, 3-Oxidoreductase Valine, Leucine And Isoleucine Degradation
   ubiquinone-10 + isovaleryl-coa <=> ubiquinol-10 + 3-methylbut-2-enoyl-coa  (mitochondrion)
   Genes: Acadm or Ivd

26. 2-oxoisovalerate dehydrogenase (acylating; 3-methyl-2-oxobutanoate), mitochondrial, EC 1.2.1.25
   CoA + NAD+ + 3-methyl-2-oxobutanoate => NADH + co2 + isobutyryl-coa  (mitochondrion)
   Genes: (LOC100759869 and Bckdhb and Bckdha and Dld) or (Bckdha and Bckdhb and LOC100759869 and LOC100774281)

27. 2-oxoisovalerate dehydrogenase (acylating; 3-methyl-2-oxopentanoate), mitochondrial, EC 1.2.1, 1.2.1.25
   CoA + NAD+ + (s)-3-methyl-2-oxopentanoate => NADH + co2 + 2-methylbutanoyl-coa  (mitochondrion)
   Genes: (LOC100759869 and Bckdhb and Bckdha and Dld) or (Bckdha and Bckdhb and LOC100759869 and LOC100774281)

28. acyl-CoA dehydrogenase (2-methylbutanoyl-CoA), mitochondrial, EC 1.3.99.3
   FAD + 2-methylbutanoyl-coa => FADH2 + trans-2-methylbut-2-enoyl-coa  (mitochondrion)
   Genes: Acadsb

29. 2-Methylprop-2-enoyl-CoA (2-Methylbut-2-enoyl-CoA), mitochondrial, EC 4.2.1.17
   h2o + trans-2-methylbut-2-enoyl-coa <=> (s)-3-hydroxy-2-methylbutyryl-coa  (mitochondrion)
   Genes: Echs1 or (Hadha and Hadhb) or Ehhadh

30. 3-hydroxyacyl-CoA dehydrogenase (2-Methylacetoacetyl-CoA), mitochondrial, EC 1.1.1.178, 1.1.1.35
   NAD+ + (s)-3-hydroxy-2-methylbutyryl-coa <=> H+ + NADH + 2-methyl-3-acetoacetyl-coa  (mitochondrion)
   Genes: Hsd17b10 or Ehhadh or Hadh

31. (S)-2-Methylbutanoyl Coenzyme A:Acceptor 2, 3-Oxidoreductase Valine, Leucine And Isoleucine Degradation
   ubiquinone-10 + 2-methylbutanoyl-coa <=> ubiquinol-10 + trans-2-methylbut-2-enoyl-coa  (mitochondrion)
   Genes: (Acadm and Acadsb) or (Acadsb and Acads)

Genes: LOC100759869, Hibch, Acat1, Acadsb, Ivd, Echs1, Hadha, Hadhb, Ehhadh, Hsd17b10, Hadh, Hibadh, Bcat1, Mccc1, Mccc2, Auh, Mlycd, Mcee, Mmut, Aldh6a1, Oxct1, LOC100771204, LOC100772647, LOC113833845, Bckdhb, Bckdha, Dld, LOC100774281, Pccb, Pcca, Acads, Acsf3, Acsf2, Acadm, Aldh7a1, Aldh2, LOC100757658, Aldh9a1, Aldh1b1

Subsystem: VALINE, LEUCINE, AND ISOLEUCINE METABOLISM